Galactolipids metabolism in an organism or community that the file does not name
Subsystem of ModelinRefCondition_mgdg183_9_12_15_c (bgoli/cbmpy-dev), a genome-scale metabolic model of an organism or community that the file does not name. It holds 23 reactions.
The model file names no subsystems; reactions are grouped by the subsystem or pathway that their identifiers have in BiGG, VMH, KEGG or MetaCyc, so a group may be only a fragment of its pathway.

1. Phosphatidate phosphatase (n-C18_3)
   H2O + 1,2-dioctadec-6-9-12-trienoyl-sn-glycerol 3-phosphate -> Phosphate + 1,2-Diacyl-sn-glycerol (dioctadec-6-9-12-trienoyl, n-C18_3)  (cytosol)

2. UDPgalactose_1,2-diacylglycerol 3-beta-D-galactosyltransferase (n-C18_3)
   UDPgalactose + 1,2-Diacyl-sn-glycerol (dioctadec-6-9-12-trienoyl, n-C18_3) -> H+ + UDP + 1,2-Diacyl-3-beta-D-galactosyl-sn-glycerol (n-C18_3)  (cytosol)

3. digalactosyldiacylglycerol synthase (n-C18_3)
   UDPgalactose + 1,2-Diacyl-3-beta-D-galactosyl-sn-glycerol (n-C18_3) -> UDP + Digalactosyl-diacylglycerol(n-C18_3)  (cytosol)

4. Phosphatidate phosphatase (n-C18_1)
   H2O + 1,2-dioctadec-9-enoyl-sn-glycerol 3-phosphate -> Phosphate + 1,2-Diacyl-sn-glycerol (dioctadec-9-enoyl, n-C18_1)  (cytosol)

5. UDPgalactose_1,2-diacylglycerol 3-beta-D-galactosyltransferase (n-C18_1)
   UDPgalactose + 1,2-Diacyl-sn-glycerol (dioctadec-9-enoyl, n-C18_1) -> H+ + UDP + 1,2-Diacyl-3-beta-D-galactosyl-sn-glycerol (n-C18_1)  (cytosol)

6. digalactosyldiacylglycerol synthase (n-C18_1)
   UDPgalactose + 1,2-Diacyl-3-beta-D-galactosyl-sn-glycerol (n-C18_1) -> UDP + Digalactosyl-diacylglycerol(n-C18_1)  (cytosol)

7. Phosphatidate phosphatase (n-C18_4)
   H2O + 1,2-dioctadec-6-9-12-15-tetraenoyl-sn-glycerol 3-phosphate -> Phosphate + 1,2-Diacyl-sn-glycerol (dioctadec-6-9-12-15-tetraenoyl, n-C18_4)  (cytosol)

8. UDPgalactose_1,2-diacylglycerol 3-beta-D-galactosyltransferase (n-C18_4)
   UDPgalactose + 1,2-Diacyl-sn-glycerol (dioctadec-6-9-12-15-tetraenoyl, n-C18_4) -> H+ + UDP + 1,2-Diacyl-3-beta-D-galactosyl-sn-glycerol (n-C18_4)  (cytosol)

9. digalactosyldiacylglycerol synthase (n-C18_4)
   UDPgalactose + 1,2-Diacyl-3-beta-D-galactosyl-sn-glycerol (n-C18_4) -> UDP + Digalactosyl-diacylglycerol(n-C18_4)  (cytosol)

10. Phosphatidate phosphatase (n-C18_2)
   H2O + 1,2-dioctadec-9-12-dienoyl-sn-glycerol 3-phosphate -> Phosphate + 1,2-Diacyl-sn-glycerol (dioctadec-9-12-dienoyl, n-C18_2)  (cytosol)

11. UDPgalactose_1,2-diacylglycerol 3-beta-D-galactosyltransferase (n-C18_2)
   UDPgalactose + 1,2-Diacyl-sn-glycerol (dioctadec-9-12-dienoyl, n-C18_2) -> H+ + UDP + 1,2-Diacyl-3-beta-D-galactosyl-sn-glycerol (n-C18_2)  (cytosol)

12. digalactosyldiacylglycerol synthase (n-C18_2)
   UDPgalactose + 1,2-Diacyl-3-beta-D-galactosyl-sn-glycerol (n-C18_2) -> UDP + Digalactosyl-diacylglycerol(n-C18_2)  (cytosol)

13. UDPgalactose_1,2-diacylglycerol 3-beta-D-galactosyltransferase (n-C16_0)
   UDPgalactose + 1,2-Diacyl-sn-glycerol (dihexadecanoyl, n-C16_0) -> H+ + 1,2-Diacyl-3-beta-D-galactosyl-sn-glycerol (n-C16) + UDP  (cytosol)

14. digalactosyldiacylglycerol synthase (n-C16_0)
   UDPgalactose + 1,2-Diacyl-3-beta-D-galactosyl-sn-glycerol (n-C16) -> Digalactosyl-diacylglycerol(n-C16) + UDP  (cytosol)

15. UDPgalactose_1,2-diacylglycerol 3-beta-D-galactosyltransferase (n-C16_1)
   UDPgalactose + 1,2-Diacyl-sn-glycerol (dihexadec-9-enoyl, n-C16_1) -> H+ + UDP + 1,2-Diacyl-3-beta-D-galactosyl-sn-glycerol (n-C16_1)  (cytosol)

16. digalactosyldiacylglycerol synthase (n-C16_1)
   UDPgalactose + 1,2-Diacyl-3-beta-D-galactosyl-sn-glycerol (n-C16_1) -> UDP + Digalactosyl-diacylglycerol(n-C16_1)  (cytosol)

17. UDPgalactose_1,2-diacylglycerol 3-beta-D-galactosyltransferase (n-C18_1)
   UDPgalactose + 1,2-Diacyl-sn-glycerol (dioctadec-11-enoyl, n-C18_1) -> H+ + UDP + 1,2-Diacyl-3-beta-D-galactosyl-sn-glycerol (n-C18_1)  (cytosol)

18. digalactosyldiacylglycerol synthase (n-C18_1)
   UDPgalactose + 1,2-Diacyl-3-beta-D-galactosyl-sn-glycerol (n-C18_1) -> UDP + Digalactosyl-diacylglycerol(n-C18_1)  (cytosol)

19. UDPgalactose_1,2-diacylglycerol 3-beta-D-galactosyltransferase (n-C18_0)
   UDPgalactose + 1,2-Diacyl-sn-glycerol (dioctadecanoyl, n-C18_0) -> H+ + UDP + 1,2-Diacyl-3-beta-D-galactosyl-sn-glycerol (n-C18_0)  (cytosol)

20. digalactosyldiacylglycerol synthase (n-C18_0)
   UDPgalactose + 1,2-Diacyl-3-beta-D-galactosyl-sn-glycerol (n-C18_0) -> UDP + Digalactosyl-diacylglycerol(n-C18_0)  (cytosol)

21. Phosphatidate phosphatase (n-C18_3)
   H2O + 1,2-dioctadec-9-12-15-trienoyl-sn-glycerol 3-phosphate -> Phosphate + 1,2-Diacyl-sn-glycerol (dioctadec-9-12-15-trienoyl, n-C18_3)  (cytosol)

22. UDPgalactose_1,2-diacylglycerol 3-beta-D-galactosyltransferase (n-C18_3)
   UDPgalactose + 1,2-Diacyl-sn-glycerol (dioctadec-9-12-15-trienoyl, n-C18_3) -> H+ + UDP + 1,2-Diacyl-3-beta-D-galactosyl-sn-glycerol (n-C18_3)  (cytosol)

23. digalactosyldiacylglycerol synthase (n-C18_3)
   UDPgalactose + 1,2-Diacyl-3-beta-D-galactosyl-sn-glycerol (n-C18_3) -> UDP + Digalactosyl-diacylglycerol(n-C18_3)  (cytosol)